NAD metabolism in Staphylococcus aureus M1034
Subsystem of AGORA2 Staphylococcus aureus M1034, a genome-scale metabolic model of Staphylococcus aureus M1034, version 2.01. It holds 10 reactions and 8 genes.

1. NAD Kinase (NADK), EC 2.7.1.23
   ATP + NAD+ → ADP + H+ + NADP+  (cytosol)
   Genes: WUS_RS14460

2. NAD kinase (dTTP) (NADK2), EC 2.7.1.23
   dTTP + NAD+ → dTDP + H+ + NADP+  (cytosol)
   Genes: WUS_RS14460

3. Purine-Nucleoside Phosphorylase (PNP), EC 2.4.2.-, 2.4.2.1
   phosphate + N-Ribosylnicotinamide ⇌ H+ + Nicotinamide + alpha-D-Ribose 1-phosphate  (cytosol)
   Genes: WUS_RS05185 or WUS_RS08320

4. nicotinamidase (NNAM), EC 3.5.1.19
   H2O + Nicotinamide → Nicotinate + Ammonium  (cytosol)
   Genes: WUS_RS09440

5. NAPRTase (NAPRT), EC 2.4.2.11
   H+ + Nicotinate + 5-Phospho-alpha-D-ribose 1-diphosphate → Nicotinate D-ribonucleotide + Diphosphate  (cytosol)
   Genes: WUS_RS09465

6. Nicotinate-Nucleotide Adenylyltransferase (NNATr), EC 2.7.7.1, 2.7.7.18
   ATP + H+ + Nicotinate D-ribonucleotide → Deamino-NAD+ + Diphosphate  (cytosol)
   Genes: 1169259.3.1411_4.peg

7. NAD synthase (nh3) (NADS1), EC 6.3.1.5, 6.3.5.1
   ATP + Deamino-NAD+ + Ammonium → AMP + H+ + NAD+ + Diphosphate  (cytosol)
   Genes: 1169259.3.1088.peg

8. Nicotinate-nucleotide dimethylbenzimidazole phosphoribosyltransferase (NNDMBRT), EC 2.4.2.21
   5,6-Dimethylbenzimidazole + Nicotinate D-ribonucleotide → N1-(5-Phospho-alpha-D-ribosyl)-5,6-dimethylbenzimidazole + H+ + Nicotinate  (cytosol)

9. nucleotide phosphatase (NP1_r), EC 2.4.2.1
   H+ + Nicotinate + alpha-D-Ribose 1-phosphate ⇌ Nicotinate D-ribonucleoside + phosphate  (cytosol)
   Genes: WUS_RS08320 or WUS_RS05185

10. Nicotinate D-Ribonucleotide Phosphohydrolase (NT5C), EC 3.1.3.-, 3.1.3.5
   H2O + Nicotinate D-ribonucleotide → Nicotinate D-ribonucleoside + phosphate  (cytosol)
   Genes: WUS_RS05455